AGORA2 Proteus mirabilis ATCC 29906: Pyrimidine catabolism
Organism: Proteus mirabilis ATCC 29906
13 reactions and 9 genes.
Reactions are grouped by the subsystem they have in other AGORA2 strains.

reaction | equation | compartment | EC | gene rule | PMID
CSND: Cytosine Deaminase | cytosine + H2O + H+ -> Ammonium + uracil | cytoplasm | 3.5.4.1 | g.2021.peg.2541 | -
PYNP2r: Pyrimidine-Nucleoside Phosphorylase (Uracil) | phosphate + Uridine <-> alpha-D-Ribose 1-phosphate + uracil | cytoplasm | 2.4.2.2, 2.4.2.3 | g.2021.peg.1840 | -
DCTPAH: dCTP aminohydrolase (dUMP-forming) | dCTP + 2 H2O -> dUMP + Ammonium + Diphosphate | cytoplasm | - | g.2021.peg.162 | -
NTD1: 5-Nucleotidase (dUMP) | dUMP + H2O -> Deoxyuridine + phosphate | cytoplasm | 3.1.3.5, 3.1.3.89 | g.2021.peg.1716 or g.2021.peg.314 or g.2021.peg.106 | -
DUTPDP: DUTP Diphosphatase | dUTP + H2O -> dUMP + H+ + Diphosphate | cytoplasm | 3.6.1.-, 3.6.1.23, 3.6.1.9 | g.2021.peg.2308 | -
MCSNAH1r: 5-Methylcytosine aminohydrolase | 5-Methylcytosine + H2O + H+ -> Ammonium + Thymine | cytoplasm | 3.5.4.1 | g.2021.peg.2541 | -
TMDPP: Thymidine Phosphorylase | phosphate + Thymidine <-> 2-Deoxy-D-ribose 1-phosphate + Thymine | cytoplasm | 2.4.2.2, 2.4.2.4 | g.2021.peg.1917 | -
NTD2: 5-Nucleotidase (UMP) | H2O + UMP -> phosphate + Uridine | cytoplasm | 3.1.3.5 | g.2021.peg.1716 or g.2021.peg.314 | -
NTD3: 5-Nucleotidase (dCMP) | dCMP + H2O -> Deoxycytidine + phosphate | cytoplasm | 3.1.3.5, 3.1.3.89 | g.2021.peg.314 or g.2021.peg.1716 | -
DCYTD: Deoxycytidine Deaminase | Deoxycytidine + H2O + H+ -> Deoxyuridine + Ammonium | cytoplasm | 3.5.4.5 | g.2021.peg.162 or g.2021.peg.173 | -
NTD4: 5-Nucleotidase (CMP) | CMP + H2O -> Cytidine + phosphate | cytoplasm | 3.1.3.5, 3.1.3.91 | g.2021.peg.1716 or g.2021.peg.314 | -
CYTD: Cytidine Deaminase | Cytidine + H2O + H+ -> Ammonium + Uridine | cytoplasm | 3.5.4.5 | g.2021.peg.162 or g.2021.peg.173 | -
NTD5: 5-Nucleotidase (dTMP) | dTMP + H2O -> phosphate + Thymidine | cytoplasm | 3.1.3.35, 3.1.3.5, 3.1.3.89 | g.2021.peg.314 or g.2021.peg.1716 | -

Genes: g.2021.peg.2541, g.2021.peg.162, g.2021.peg.173, g.2021.peg.2308, g.2021.peg.1716, g.2021.peg.314, g.2021.peg.106, g.2021.peg.1840, g.2021.peg.1917